One subsystem of EMBL GEMs Acidipropionibacterium acidipropionici CGMCC 1 2230, a genome-scale metabolic model of Acidipropionibacterium acidipropionici CGMCC 1 2230: 7 reactions and 3 genes.
The model file names no subsystems; reactions are grouped by the subsystem or pathway that their identifiers have in BiGG, VMH, KEGG or MetaCyc, so a group may be only a fragment of its pathway.

1. Acetyl-CoA C-acetyltransferase, EC 2.3.1.9
   2 Acetyl-CoA ⇌ Acetoacetyl-CoA + CoA  (cytosol)

2. Acetyl-CoA carboxylase, EC 6.4.1.2
   Acetyl-CoA + ATP + Bicarbonate → ADP + H+ + Malonyl-CoA + Phosphate  (cytosol)
   Genes: ASQ49_RS00810 and ASQ49_RS00820

3. Malonyl-CoA-ACP transacylase, EC 2.3.1.86
   Acyl carrier protein + Malonyl-CoA ⇌ CoA + Malonyl-[acyl-carrier protein]  (cytosol)
   Genes: WP_015070217.1

4. Acyl-CoA dehydrogenase (octadecanoyl-CoA)
   FAD + Stearoyl-CoA (n-C18:0CoA) ⇌ FADH2 + Trans-Octadec-2-enoyl-CoA  (cytosol)

5. 3-cis-2-trans-enoyl-CoA isomerase, EC 5.3.3.8
   Octadecenoyl-CoA (n-C18:1CoA) ⇌ Trans-Octadec-2-enoyl-CoA  (cytosol)

6. 3-hydroxyacyl-CoA dehydratase (3-hydroxybutanoyl-CoA), EC 4.2.1.55
   (S)-3-Hydroxybutanoyl-CoA ⇌ Crotonoyl-CoA + H2O  (cytosol)

7. 3-hydroxyacyl-CoA dehydrogenase (acetoacetyl-CoA), EC 1.1.1.35
   (S)-3-Hydroxybutanoyl-CoA + NAD+ → Acetoacetyl-CoA + H+ + NADH  (cytosol)

Subsystem: Membrane Lipid Metabolism